Alanine and Aspartate Metabolism in an organism or community that the file does not name
Subsystem of SRR9206346.asm1 (Gibbons-Lab/2021_microbiome_course_data), a genome-scale metabolic model of an organism or community that the file does not name. It holds 9 reactions and 10 genes.
The model file names no subsystems; reactions are grouped by the subsystem or pathway that their identifiers have in BiGG, VMH, KEGG or MetaCyc, so a group may be only a fragment of its pathway.

1. Alanine racemase, EC 5.1.1.1
   L-Alanine ⇌ D-Alanine  (cytosol)
   Genes: k141_1_40 or k141_49_168
   Rhea 20249, 20250; KEGG R00401; MetaNetX MNXR95693

2. L-alanine transaminase, EC 2.6.1.2
   2-Oxoglutarate + L-Alanine ⇌ L-Glutamate + Pyruvate  (cytosol)
   Genes: k141_24_157
   Rhea 19453, 19454; KEGG R00258; MetaNetX MNXR95698

3. Aspartate transaminase, EC 2.6.1.1
   2-Oxoglutarate + L-Aspartate ⇌ L-Glutamate + Oxaloacetate  (cytosol)
   Genes: k141_18_24 or k141_18_40 or k141_24_157
   Rhea 21824, 21825; KEGG R00355; MetaNetX MNXR96079

4. L-asparaginase, EC 3.5.1.1, 3.5.1.38, 3.5.5.4
   L-Asparagine + H2O → L-Aspartate + Ammonium  (periplasm)
   Genes: k141_14_75
   Rhea 21016, 21017; KEGG R00485; MetaNetX MNXR96056

5. L-asparaginase, EC 3.5.1.1, 3.5.1.38, 3.5.5.4
   L-Asparagine + H2O → L-Aspartate + Ammonium  (cytosol)
   Genes: k141_14_75 or k141_57_8
   Rhea 21016, 21017; KEGG R00485; MetaNetX MNXR96056

6. Asparagine synthase (glutamine-hydrolysing), EC 6.3.5.4
   L-Aspartate + ATP + L-Glutamine + H2O → AMP + L-Asparagine + L-Glutamate + H+ + Diphosphate  (cytosol)
   Genes: k141_56_35 or k141_57_8
   Rhea 12228, 12229; KEGG R00578; MetaNetX MNXR96059

7. Asparagine synthetase, EC 6.3.1.1, 6.3.5.4
   L-Aspartate + ATP + Ammonium → AMP + L-Asparagine + H+ + Diphosphate  (cytosol)
   Genes: k141_56_35
   Rhea 11372, 11373; KEGG R00483; MetaNetX MNXR96060

8. L-aspartate oxidase, EC 1.4.3.16, 1.4.3.2
   L-Aspartate + H2O + O2 → Hydrogen peroxide + Ammonium + Oxaloacetate  (cytosol)
   Genes: k141_43_91
   Rhea 19025, 19026; KEGG R00357; MetaNetX MNXR96088

9. L-aspartase, EC 4.3.1.1
   L-Aspartate → Fumarate + Ammonium  (cytosol)
   Genes: k141_49_176
   Rhea 16601, 16602; KEGG R00490; MetaNetX MNXR96099